Carbon fixation in photosynthetic organisms in Gardnerella vaginalis JCP8108
Subsystem of 1261066.4 (emmamglass/bacterialvaginosis_interactions), a genome-scale metabolic model of Gardnerella vaginalis JCP8108. It holds 3 reactions and 4 genes.
The model file names no subsystems; reactions are grouped by the subsystem or pathway that their identifiers have in BiGG, VMH, KEGG or MetaCyc, so a group may be only a fragment of its pathway.
Gene identifiers with a prefix, such as gvg:HMPREF0421_20791, appear to be sequence matches in KEGG and can belong to other species.

reaction | equation | compartment | EC | gene rule | PMID
rxn31366_c: Transketolase, Putative | D-fructose-6-phosphate + Glyceraldehyde3-phosphate <-> D-Xylulose5-phosphate + D-Erythrose4-phosphate | cytosol | 2.2.1.1 | gvg:HMPREF0421_20791 or apv:Apar_0129 | -
rxn31868_c: Sedoheptulose 1,7-Bisphosphate D-Glyceraldehyde-3-Phosphate-Lyase | Glycerone-phosphate + D-Erythrose4-phosphate <-> Sedoheptulose 1,7-bisphosphate | cytosol | 4.1.2.-, 4.1.2.13 | gvg:HMPREF0421_20056 | -
rxn15060_c: D-fructose-6-phosphate D-erythrose-4-phosphate-lyase (adding phosphate, acetyl-phosphate-forming) | 6-O-phosphonato-beta-D-fructofuranose + Phosphate -> H2O + Acetylphosphate + D-Erythrose4-phosphate | cytosol | 4.1.2.22 | gvg:HMPREF0421_20576 | -